# Cardiolipin Biosynthesis CL(10:0/15:1(11Z)/16:1(9Z)/25:1(11Z)) (PW004954)

Organism: Saccharomyces cerevisiae S288C
Source: YMDB

## Proteins
Probable 1-acyl-sn-glycerol-3-phosphate acyltransferase (SLC1, YDL052C, P33333); Glycerol-3-phosphate O-acyltransferase 1 (GPT1, YBL011W, P32784); Glycerol-3-phosphate O-acyltransferase 2 (GPT2, YKR067W, P36148); Lysophospholipid acyltransferase (ALE1, YOR175C, Q08548); CDP-diacylglycerol--glycerol-3-phosphate 3-phosphatidyltransferase (PGS1, YCL004W, P25578); Phosphatidate cytidylyltransferase (CDS1, YBR029C, P38221); Cardiolipin synthase (CRD1, YDL142C, Q07560); Lipase 5 (TGL5, YOR081C, Q12043); Lipase 4 (TGL4, YKR089C, P36165); Phosphatidylglycerophosphatase GEP4, mitochondrial (GEP4, YHR100C, P38812); Taz1p (N1NWI7); Cld1p (N1P9W4); Mitochondrial distribution and morphology protein 35 (MDM35, YKL053C-A, O60200); Mitochondrial distribution and morphology protein 10 (MDM10, YAL010C, P18409); Maintenance of mitochondrial morphology protein 1 (MMM1, YLL006W, P41800); Mitochondrial distribution and morphology protein 34 (MDM34, YGL219C, P53083); Phosphatidate cytidylyltransferase, mitochondrial (TAM41, YGR046W, P53230); Protein UPS1, mitochondrial (UPS1, YLR193C, Q05776); Lysophosphatidic acid:oleoyl-CoA acyltransferase 1 (LOA1, YPR139C, Q06508); Mitochondrial distribution and morphology protein 12 (MDM12, YOL009C, Q92328)

## Metabolites
Coenzyme A; Glycerol 3-phosphate; Pyrophosphate; LPA(16:0/0:0); Cytidine triphosphate; Palmityl-CoA; Dihydroxyacetone phosphate; Cytidine monophosphate; NADPH; NADP; hexadec-2-enoyl-CoA; palmitoyl-CoA; hydron; water; phosphate; PA(16:0/16:1(9Z)); CL(10:0/15:1(11Z)/16:1(9Z)/25:1(11Z)); 1-MLCL(0:0/16:0/16:0/16:0); 2-MLCL(16:0/16:0/16:0/0:0); CDP-DG(10:0/15:1(11Z)); CDP-DG(16:1(9Z)/25:1(11Z)); PA(10:0/15:1(11Z)); PGP(16:0/16:0); PG(16:0/16:0); Glycerone phosphate

## Reactions of these enzymes among the pathway's metabolites
1. PA(10:0/15:1(11Z)) + Hydrogen Ion + Cytidine triphosphate => Pyrophosphate + CDP-DG(10:0/15:1(11Z)); enzyme: Phosphatidate cytidylyltransferase (CDS1), Phosphatidate cytidylyltransferase, mitochondrial (TAM41)
2. CDP-DG(10:0/15:1(11Z)) + Glycerol 3-phosphate => PGP(16:0/16:0) + Hydrogen Ion + Cytidine monophosphate; enzyme: CDP-diacylglycerol--glycerol-3-phosphate 3-phosphatidyltransferase (PGS1)
3. PGP(16:0/16:0) + water => phosphate + PG(16:0/16:0); enzyme: Phosphatidylglycerophosphatase GEP4, mitochondrial (GEP4)
4. PG(16:0/16:0) + CDP-DG(16:1(9Z)/25:1(11Z)) => Cytidine monophosphate + Hydrogen Ion + CL(10:0/15:1(11Z)/16:1(9Z)/25:1(11Z)); enzyme: Cardiolipin synthase (CRD1)
5. CL(10:0/15:1(11Z)/16:1(9Z)/25:1(11Z)) => 1-MLCL(0:0/16:0/16:0/16:0); enzyme: Cld1p (N1P9W4)
6. 2-MLCL(16:0/16:0/16:0/0:0) => CL(10:0/15:1(11Z)/16:1(9Z)/25:1(11Z)); enzyme: Taz1p (N1NWI7)